Cardiolipin Biosynthesis CL(a-13:0/a-15:0/a-25:0/a-21:0)[rac] (SMP0360108)

Organism: Homo sapiens
Category: Metabolite Pathway / Metabolic

Summary
Cardiolipin (CL) is an important component of the inner mitochondrial membrane where it constitutes about 20% of the total lipid composition. It is essential for the optimal function of numerous enzymes that are involved in mitochondrial energy metabolism (Wikipedia). Cardiolipin biosynthesis occurs mainly in the mitochondria, but there also exists an alternative synthesis route for CDP-diacylglycerol that takes place in the endoplasmic reticulum. This second route may supplement this pathway. All membrane-localized enzymes are coloured dark green in the image. First, dihydroxyacetone phosphate (or glycerone phosphate) from glycolysis is used by the cytosolic enzyme glycerol-3-phosphate dehydrogenase [NAD(+)] to synthesize sn-glycerol 3-phosphate. Second, the mitochondrial outer membrane enzyme glycerol-3-phosphate acyltransferase esterifies an acyl-group to the sn-1 position of sn-glycerol 3-phosphate to form 1-acyl-sn-glycerol 3-phosphate (lysophosphatidic acid or LPA). Third, the enzyme 1-acyl-sn-glycerol-3-phosphate acyltransferase converts LPA into phosphatidic acid (PA or 1,2-diacyl-sn-glycerol 3-phosphate) by esterifying an acyl-group to the sn-2 position of the glycerol backbone. PA is then transferred to the inner mitochondrial membrane to continue cardiolipin synthesis. Fourth, magnesium-dependent phosphatidate cytidylyltransferase catalyzes the conversion of PA into CDP-diacylglycerol. Fifth, CDP-diacylglycerol--glycerol-3-phosphate 3-phosphatidyltransferase synthesizes phosphatidylglycerophosphate (PGP). Sixth, phosphatidylglycerophosphatase and protein-tyrosine phosphatase dephosphorylates PGP to form phosphatidylglycerol (PG). Last, cardiolipin synthase catalyzes the synthesis of cardiolipin by transferring a phosphatidyl group from a second CDP-diacylglycerol to PG. It requires a divalent metal cation cofactor.

Proteins
Glycerol-3-phosphate dehydrogenase [NAD(+)], cytoplasmic (GPD1, P21695); 1-Acyl-sn-glycerol-3-phosphate acyltransferase epsilon (AGPAT5, Q9NUQ2); Phosphatidate cytidylyltransferase 2 (CDS2, O95674); CDP-diacylglycerol--glycerol-3-phosphate 3-phosphatidyltransferase, mitochondrial (PGS1, Q32NB8); Phosphatidylglycerophosphatase and protein-tyrosine phosphatase 1 (PTPMT1, Q8WUK0); Cardiolipin synthase (CRLS1, Q9UJA2); Glycerol-3-phosphate acyltransferase

Genes in the diagram
GPAM

Metabolites
Anteisopentadecanoyl-CoA; Anteisotridecanoyl-CoA; CDP-DG(a-13:0/a-15:0); CDP-DG(a-25:0/a-21:0); Coenzyme A; Cytidine monophosphate; Cytidine triphosphate; Dihydroxyacetone phosphate; Glycerol 3-phosphate; Hydrogen Ion; LysoPA(a-13:0/0:0); NAD; NADH; PA(a-13:0/a-15:0); PG(16:0/16:0); PGP(a-13:0/a-15:0); Phosphate; Pyrophosphate; Water

Reactions among these elements
1. Dihydroxyacetone phosphate + NADH => Glycerol 3-phosphate + NAD; catalysed by Glycerol-3-phosphate dehydrogenase [NAD(+)], cytoplasmic (GPD1)
2. Anteisotridecanoyl-CoA + Glycerol 3-phosphate => Coenzyme A + LysoPA(a-13:0/0:0); catalysed by Glycerol-3-phosphate acyltransferase (GPAM)
3. LysoPA(a-13:0/0:0) + Anteisopentadecanoyl-CoA => PA(a-13:0/a-15:0) + Coenzyme A; catalysed by 1-Acyl-sn-glycerol-3-phosphate acyltransferase epsilon (AGPAT5)
4. Cytidine triphosphate + PA(a-13:0/a-15:0) => Pyrophosphate + CDP-DG(a-13:0/a-15:0); catalysed by Phosphatidate cytidylyltransferase 2 (CDS2)
5. CDP-DG(a-13:0/a-15:0) + Glycerol 3-phosphate => PGP(a-13:0/a-15:0) + Cytidine monophosphate; catalysed by CDP-diacylglycerol--glycerol-3-phosphate 3-phosphatidyltransferase, mitochondrial (PGS1)

References
PMID 16678169, PMID 21173190, PMID 22409430, PMID 16460752, PMID 24549054, PMID 7772607, PMID 14702039, PMID 17974005